AGORA2 Salmonella enterica subsp enterica serovar Hartford str 06 0676: Nitrogen metabolism
Organism: Salmonella enterica subsp enterica serovar Hartford str 06 0676
4 reactions and 4 genes.

1. NADH:hydroxylamine oxidoreductase (HAMNOR)
   Water + Nicotinamide adenine dinucleotide + Ammonium ⇌ 2 proton + Hydroxylamine + Nicotinamide adenine dinucleotide - reduced  (cytosol)
   Genes: WP_000458785.1 or B387_RS0109245

2. nitric oxide dioxygenase (NODOx), EC 1.14.12.17
   Nicotinamide adenine dinucleotide - reduced + 2 Nitric oxide + 2 O2 → proton + Nicotinamide adenine dinucleotide + 2 Nitrate  (cytosol)
   Genes: 1212557.4.4237_88.peg

3. nitric oxide dioxygenase (NODOy), EC 1.14.12.17
   Nicotinamide adenine dinucleotide phosphate - reduced + 2 Nitric oxide + 2 O2 → proton + Nicotinamide adenine dinucleotide phosphate + 2 Nitrate  (cytosol)
   Genes: 1212557.4.4237_88.peg

4. Ureidoglycolate hydrolase (UGLYCH), EC 3.5.3.19
   Water + 2 proton + (-)-Ureidoglycolate → Carbon dioxide + glyoxylate + 2 Ammonium  (cytosol)
   Genes: B387_RS0105705